Benzoxazinoid biosynthesis in Sinorhizobium meliloti Rm41
Subsystem of Path2Models BMID000000142672, a genome-scale metabolic model of Sinorhizobium meliloti Rm41. It holds 1 reaction and 1 gene.
The model assigns no subsystems; reactions are grouped by the KEGG pathway of their KEGG reaction, so a group may be only a fragment of its pathway. Arrows are two-way because the pipeline did not curate directions.

- indole + D-glyceraldehyde 3-phosphate ⇌ (1S,2R)-1-C-(indol-3-yl)glycerol 3-phosphate(2-) in the intracellular. (1S,2R)-1-C-(indol-3-yl)glycerol 3-phosphate D-glyceraldehyde-3-phosphate-lyase (EC 4.1.2.8, 4.2.1.20), encoded by BN406_03164.